Cardiolipin Biosynthesis CL(10:0/13:0/i-15:0/19:0) (SMP0177309)

Organism: Homo sapiens
Category: Metabolite Pathway / Metabolic

Description
Cardiolipin (CL) is an important component of the inner mitochondrial membrane where it constitutes about 20% of the total lipid composition. It is essential for the optimal function of numerous enzymes that are involved in mitochondrial energy metabolism (Wikipedia). Cardiolipin biosynthesis occurs mainly in the mitochondria, but there also exists an alternative synthesis route for CDP-diacylglycerol that takes place in the endoplasmic reticulum. This second route may supplement this pathway. All membrane-localized enzymes are coloured dark green in the image. First, dihydroxyacetone phosphate (or glycerone phosphate) from glycolysis is used by the cytosolic enzyme glycerol-3-phosphate dehydrogenase [NAD(+)] to synthesize sn-glycerol 3-phosphate. Second, the mitochondrial outer membrane enzyme glycerol-3-phosphate acyltransferase esterifies an acyl-group to the sn-1 position of sn-glycerol 3-phosphate to form 1-acyl-sn-glycerol 3-phosphate (lysophosphatidic acid or LPA). Third, the enzyme 1-acyl-sn-glycerol-3-phosphate acyltransferase converts LPA into phosphatidic acid (PA or 1,2-diacyl-sn-glycerol 3-phosphate) by esterifying an acyl-group to the sn-2 position of the glycerol backbone. PA is then transferred to the inner mitochondrial membrane to continue cardiolipin synthesis. Fourth, magnesium-dependent phosphatidate cytidylyltransferase catalyzes the conversion of PA into CDP-diacylglycerol. Fifth, CDP-diacylglycerol--glycerol-3-phosphate 3-phosphatidyltransferase synthesizes phosphatidylglycerophosphate (PGP). Sixth, phosphatidylglycerophosphatase and protein-tyrosine phosphatase dephosphorylates PGP to form phosphatidylglycerol (PG). Last, cardiolipin synthase catalyzes the synthesis of cardiolipin by transferring a phosphatidyl group from a second CDP-diacylglycerol to PG. It requires a divalent metal cation cofactor.

Proteins
Glycerol-3-phosphate dehydrogenase [NAD(+)], cytoplasmic (GPD1, P21695); 1-Acyl-sn-glycerol-3-phosphate acyltransferase epsilon (AGPAT5, Q9NUQ2); Phosphatidate cytidylyltransferase 2 (CDS2, O95674); CDP-diacylglycerol--glycerol-3-phosphate 3-phosphatidyltransferase, mitochondrial (PGS1, Q32NB8); Phosphatidylglycerophosphatase and protein-tyrosine phosphatase 1 (PTPMT1, Q8WUK0); Cardiolipin synthase (CRLS1, Q9UJA2); Glycerol-3-phosphate acyltransferase

Genes in the diagram
GPAM

Metabolites
Coenzyme A; Cytidine monophosphate; Cytidine triphosphate; Decanoyl-CoA; Dihydroxyacetone phosphate; Glycerol 3-phosphate; Hydrogen Ion; LysoPA(10:0/0:0); NAD; NADH; PA(10:0/13:0); PG(16:0/16:0); Phosphate; Pyrophosphate; Tridecanoyl-CoA; Water

Reactions among these elements
1. Dihydroxyacetone phosphate + NADH => Glycerol 3-phosphate + NAD; catalysed by Glycerol-3-phosphate dehydrogenase [NAD(+)], cytoplasmic (GPD1)
2. Decanoyl-CoA + Glycerol 3-phosphate => Coenzyme A + LysoPA(10:0/0:0); catalysed by Glycerol-3-phosphate acyltransferase (GPAM), glycerol-3-phosphate acyltransferase
3. LysoPA(10:0/0:0) + Tridecanoyl-CoA => Coenzyme A + PA(10:0/13:0); catalysed by 1-Acyl-sn-glycerol-3-phosphate acyltransferase epsilon

References
PMID 16678169, PMID 21173190, PMID 22409430, PMID 18238778, PMID 16460752, PMID 24549054, PMID 7772607, PMID 14702039, PMID 17974005